One subsystem of Bifidobacterium longum longum JDM301 (cgj-tang/MAMBO_MCMC_run), a genome-scale metabolic model of Bifidobacterium longum: 3 reactions and 6 genes.
The model file names no subsystems; reactions are grouped by the subsystem or pathway that their identifiers have in BiGG, VMH, KEGG or MetaCyc, so a group may be only a fragment of its pathway.

reaction | equation | compartment | EC | gene rule | PMID
2-Acetolactate pyruvate-lyase (carboxylating) | (S)-2-Acetolactate + Thiamine diphosphate ⇌ Hydroxy ethyl Thiamin diphosphate + pyruvate | cytosol | 2.2.1.6 | 759350.9.peg.387 [g25] and 759350.9.peg.388 [g26] | -
Pyridoxine biosynthesis glutamine amidotransferase | Glyceraldehyde 3-phosphate + L-glutamine + D-ribulose 5-phosphate(2-) → L-glutamate(1-) + 3 H2O + H+ + phosphate + Pyridoxal 5'-phosphate | cytosol | 2.4.2.- | 759350.9.peg.565 [g345] or 759350.9.peg.566 [g346] | -
ornithine transacetylase | N(2)-acetyl-L-ornithine + L-glutamate(1-) ⇌ N-acetyl-L-glutamate(2-) + Ornithine | cytosol | 2.3.1.35 | 759350.9.peg.653 [g319] or 759350.9.peg.662 [g24] | -

Subsystem: Amino Acid Metabolism